Peptide metabolism in Clostridium paraputrificum AGR2156
Subsystem of AGORA 1.03 Clostridium paraputrificum AGR2156, a genome-scale metabolic model of Clostridium paraputrificum AGR2156. It holds 18 reactions and 4 genes.

1. Hydrolysis of L-alanyl-L-aspartate
   L-alanyl-L-aspartate + H2O <-> L-alanine + L-aspartate(1-)  (cytosol)
   Genes: (g.208693.CDS.2984 or g.208693.CDS.1904) or g.208693.CDS.184 or g.208693.CDS.2822

2. Hydrolysis of L-alanyl-L-glutamine
   L-alanyl-L-glutamine + H2O <-> L-alanine + L-glutamine  (cytosol)
   Genes: (g.208693.CDS.2984 or g.208693.CDS.1904) or g.208693.CDS.184 or g.208693.CDS.2822

3. Hydrolysis of L-alanyl-L-glutamate
   L-alanyl-L-glutamate + H2O <-> L-alanine + L-glutamate(1-)  (cytosol)
   Genes: (g.208693.CDS.2984 or g.208693.CDS.1904) or g.208693.CDS.184 or g.208693.CDS.2822

4. Hydrolysis of L-alanylglycine
   L-alanylglycine + H2O <-> L-alanine + Glycine  (cytosol)
   Genes: (g.208693.CDS.2984 or g.208693.CDS.1904) or g.208693.CDS.184 or g.208693.CDS.2822

5. Hydrolysis of L-alanyl-L-histidine
   L-alanyl-L-histidine + H2O <-> L-alanine + L-histidine  (cytosol)
   Genes: (g.208693.CDS.1904 or g.208693.CDS.2984) or g.208693.CDS.184 or g.208693.CDS.2822

6. Hydrolysis of L-alanyl-L-leucine
   L-alanyl-L-leucine + H2O <-> L-alanine + L-leucine  (cytosol)
   Genes: (g.208693.CDS.2984 or g.208693.CDS.1904) or g.208693.CDS.184 or g.208693.CDS.2822

7. Hydrolysis of L-alanyl-L-threonine
   L-alanyl-L-threonine + H2O <-> L-alanine + L-threonine  (cytosol)
   Genes: (g.208693.CDS.2984 or g.208693.CDS.1904) or g.208693.CDS.184 or g.208693.CDS.2822

8. Hydrolysis of L-methionyl-L-alanine
   H2O + L-methionyl-L-alanine <-> L-alanine + L-methionine  (cytosol)
   Genes: (g.208693.CDS.1904 or g.208693.CDS.2984) or g.208693.CDS.184 or g.208693.CDS.2822

9. Hydrolysis of Glycyl-L-methionine
   Glycyl-L-methionine + H2O <-> Glycine + L-methionine  (cytosol)
   Genes: (g.208693.CDS.2984 or g.208693.CDS.1904) or g.208693.CDS.184 or g.208693.CDS.2822

10. Hydrolysis of Glycyl-L-asparagine
   Glycyl-L-asparagine + H2O <-> L-asparagine + Glycine  (cytosol)
   Genes: (g.208693.CDS.1904 or g.208693.CDS.2984) or g.208693.CDS.184 or g.208693.CDS.2822

11. Hydrolysis of Glycyl-L-aspartate
   Glycyl-L-aspartate + H2O <-> L-aspartate(1-) + Glycine  (cytosol)
   Genes: (g.208693.CDS.1904 or g.208693.CDS.2984) or g.208693.CDS.184 or g.208693.CDS.2822

12. Hydrolysis of Glycyl-L-glutamine
   Glycyl-L-glutamine + H2O <-> L-glutamine + Glycine  (cytosol)
   Genes: (g.208693.CDS.2984 or g.208693.CDS.1904) or g.208693.CDS.184 or g.208693.CDS.2822

13. Hydrolysis of Glycyl-L-glutamate
   Glycyl-L-glutamate + H2O <-> L-glutamate(1-) + Glycine  (cytosol)
   Genes: (g.208693.CDS.1904 or g.208693.CDS.2984) or g.208693.CDS.184 or g.208693.CDS.2822

14. Hydrolysis of Glycylleucine, EC 3.4.11.2
   Glycylleucine + H2O <-> Glycine + L-leucine  (cytosol)
   Genes: (g.208693.CDS.2984 or g.208693.CDS.1904) or g.208693.CDS.184 or g.208693.CDS.2822

15. Hydrolysis of Glycylphenylalanine, EC 3.4.11.2, 3.4.13
   Glycylphenylalanine + H2O <-> Glycine + L-phenylalanine  (cytosol)
   Genes: (g.208693.CDS.1904 or g.208693.CDS.2984) or g.208693.CDS.184 or g.208693.CDS.2822

16. Hydrolysis of Prolylglycine, EC 3.4.13.18
   Glycylproline + H2O <-> Glycine + L-proline  (cytosol)
   Genes: (g.208693.CDS.2984 or g.208693.CDS.1904) or g.208693.CDS.184 or g.208693.CDS.2822

17. Hydrolysis of Glycyl-L-tyrosine
   Glycyl-L-tyrosine + H2O <-> Glycine + L-tyrosine  (cytosol)
   Genes: (g.208693.CDS.2984 or g.208693.CDS.1904) or g.208693.CDS.184 or g.208693.CDS.2822

18. Gly-Cys aminopeptidase
   Gly-Cys + H2O -> L-cysteine + Glycine  (cytosol)
   Genes: (g.208693.CDS.1904 or g.208693.CDS.2984) or g.208693.CDS.184 or g.208693.CDS.2822

Genes: g.208693.CDS.2984, g.208693.CDS.1904, g.208693.CDS.184, g.208693.CDS.2822